Limosilactobacillus_mucosae_MAG_02_testmultiplegenomes (TheMEMOLab/SalmonMicrobialGenomeAtlas_SMGA): Arginine and proline metabolism
Organism: Limosilactobacillus mucosae
13 reactions and 13 genes.

- N(2)-acetyl-L-ornithine + 2-Oxoglutarate ⇌ 2-acetamido-5-oxopentanoate + L-glutamate in the cytosol. acetylornithine transaminase (EC 2.6.1.11), encoded by Limosilactobacillus_mucosae_MAG_02__testmultiplegenomes.RAST.CDS.462.
- ATP + L-glutamate → ADP + L-Glutamate 5-phosphate in the cytosol. glutamate 5-kinase (EC 2.7.2.11), encoded by Limosilactobacillus_mucosae_MAG_02__testmultiplegenomes.RAST.CDS.1677.
- L-Glutamate 5-phosphate + H+ + NADPH ⇌ L-Glutamate 5-semialdehyde + NADP+ + phosphate in the cytosol. Glutamate-5-semialdehyde dehydrogenase, reversible, encoded by Limosilactobacillus_mucosae_MAG_02__testmultiplegenomes.RAST.CDS.1676.
- N(2)-acetyl-L-ornithine + L-glutamate ⇌ N-acetyl-L-glutamate(2-) + Ornithine in the cytosol. ornithine transacetylase (EC 2.3.1.35), encoded by Limosilactobacillus_mucosae_MAG_02__testmultiplegenomes.RAST.CDS.460.
- N-acetyl-L-glutamate(2-) + ATP → N-acetyl-L-gamma-glutamyl phosphate(3-) + ADP in the cytosol. acetylglutamate kinase (EC 2.7.2.8), encoded by Limosilactobacillus_mucosae_MAG_02__testmultiplegenomes.RAST.CDS.461.
- Allophanate + H2O + 3 H+ → 2 CO2 + 2 Ammonium in the cytosol. allophanate hydrolase (EC 3.5.1.54), encoded by Limosilactobacillus_mucosae_MAG_02__testmultiplegenomes.RAST.CDS.1256 and Limosilactobacillus_mucosae_MAG_02__testmultiplegenomes.RAST.CDS.1255.
- 4-Guanidinobutanamide + H2O → 4-Guanidinobutanoate + Ammonium in the cytosol. amidase (EC 3.5.1.4), encoded by Limosilactobacillus_mucosae_MAG_02__testmultiplegenomes.RAST.CDS.1650.
- H2O + 2-Phenylacetamide → Ammonium + phenylacetate in the cytosol. amidase (EC 3.5.1.11, 3.5.1.4), encoded by Limosilactobacillus_mucosae_MAG_02__testmultiplegenomes.RAST.CDS.1650.
- Acetamide + H2O → Acetate + Ammonium in the cytosol. amidase (EC 3.5.1.4), encoded by Limosilactobacillus_mucosae_MAG_02__testmultiplegenomes.RAST.CDS.1650.
- Acrylamide + H2O → acrylate + Ammonium in the cytosol. amidase (EC 3.5.1.4), encoded by Limosilactobacillus_mucosae_MAG_02__testmultiplegenomes.RAST.CDS.1650.
- L-arginine + H2O → L-citrulline + Ammonium in the cytosol. Arginine deiminase, encoded by Limosilactobacillus_mucosae_MAG_02__testmultiplegenomes.RAST.CDS.1378.
- creatinine + H2O + H+ ⇌ N-Methylhydantoin + Ammonium in the cytosol. Creatinine iminohydrolase, encoded by Limosilactobacillus_mucosae_MAG_02__testmultiplegenomes.RAST.CDS.1303.
- 5-Methylthioadenosine + H2O → 5-Methylthio-D-ribose + Adenine in the cytosol. methylthioadenosine nucleosidase (EC 3.2.2.16, 3.2.2.9), encoded by (Limosilactobacillus_mucosae_MAG_02__testmultiplegenomes.RAST.CDS.1499 or Limosilactobacillus_mucosae_MAG_02__testmultiplegenomes.RAST.CDS.1638 or Limosilactobacillus_mucosae_MAG_02__testmultiplegenomes.RAST.CDS.1639) and (Limosilactobacillus_mucosae_MAG_02__testmultiplegenomes.RAST.CDS.1639 or Limosilactobacillus_mucosae_MAG_02__testmultiplegenomes.RAST.CDS.1499 or Limosilactobacillus_mucosae_MAG_02__testmultiplegenomes.RAST.CDS.1638).

Genes: Limosilactobacillus_mucosae_MAG_02__testmultiplegenomes.RAST.CDS.461, Limosilactobacillus_mucosae_MAG_02__testmultiplegenomes.RAST.CDS.462, Limosilactobacillus_mucosae_MAG_02__testmultiplegenomes.RAST.CDS.1256, Limosilactobacillus_mucosae_MAG_02__testmultiplegenomes.RAST.CDS.1255, Limosilactobacillus_mucosae_MAG_02__testmultiplegenomes.RAST.CDS.1650, Limosilactobacillus_mucosae_MAG_02__testmultiplegenomes.RAST.CDS.1378, Limosilactobacillus_mucosae_MAG_02__testmultiplegenomes.RAST.CDS.1303, Limosilactobacillus_mucosae_MAG_02__testmultiplegenomes.RAST.CDS.1676, Limosilactobacillus_mucosae_MAG_02__testmultiplegenomes.RAST.CDS.1677, Limosilactobacillus_mucosae_MAG_02__testmultiplegenomes.RAST.CDS.1499, Limosilactobacillus_mucosae_MAG_02__testmultiplegenomes.RAST.CDS.1638, Limosilactobacillus_mucosae_MAG_02__testmultiplegenomes.RAST.CDS.1639, Limosilactobacillus_mucosae_MAG_02__testmultiplegenomes.RAST.CDS.460